Monobactam biosynthesis - Chryseobacterium sp. IHB B 17019
KEGG pathway cih00261
Organism: Chryseobacterium sp. IHB B 17019 (Prokaryotes > Bacteria > Bacteroidota > Chryseobacterium)
Genes are placed on KEGG's reference pathway by orthology. The organism may not use every step.
Class: Metabolism > Biosynthesis of other secondary metabolites

## Reactions
* L-Aspartate => 4-Phospho-L-aspartate. ATP + L-Aspartate <=> ADP + 4-Phospho-L-aspartate (R00480, EC 2.7.2.4). Catalysed by aspartate kinase: ATE47_10440; bifunctional aspartokinase / homoserine dehydrogenase 1: ATE47_14675.
* Pyruvate + L-Aspartate 4-semialdehyde => (2S,4S)-4-Hydroxy-2,3,4,5-tetrahydrodipicolinate. L-Aspartate 4-semialdehyde + Pyruvate <=> (2S,4S)-4-Hydroxy-2,3,4,5-tetrahydrodipicolinate + H2O (R10147, EC 4.3.3.7). Catalysed by 4-hydroxy-tetrahydrodipicolinate synthase: ATE47_00825.
* (2S,4S)-4-Hydroxy-2,3,4,5-tetrahydrodipicolinate => 2,3,4,5-Tetrahydrodipicolinate. 2,3,4,5-Tetrahydrodipicolinate + NAD+ + H2O <=> (2S,4S)-4-Hydroxy-2,3,4,5-tetrahydrodipicolinate + NADH + H+ (R04198, EC 1.17.1.8). Catalysed by 4-hydroxy-tetrahydrodipicolinate reductase: ATE47_02680.
* (2S,4S)-4-Hydroxy-2,3,4,5-tetrahydrodipicolinate => 2,3,4,5-Tetrahydrodipicolinate. 2,3,4,5-Tetrahydrodipicolinate + NADP+ + H2O <=> (2S,4S)-4-Hydroxy-2,3,4,5-tetrahydrodipicolinate + NADPH + H+ (R04199, EC 1.17.1.8). Catalysed by 4-hydroxy-tetrahydrodipicolinate reductase: ATE47_02680.

## Other genes on the map
* ATE47_15775: aspartate-semialdehyde dehydrogenase [K00133; EC 1.2.1.11]
